Lysine metabolism in Enterococcus faecalis V583
Subsystem of AGORA 1.03 Enterococcus faecalis V583, a genome-scale metabolic model of Enterococcus faecalis V583. It holds 7 reactions and 6 genes.

1. Acetyl-L,L-diaminopimelate aminotransferase
   2-Oxoglutarate + N6-Acetyl-LL-2,6-diaminoheptanedioate <-> N Acetyl L 2 amino 6 oxopimelate + L-glutamate(1-)  (cytosol)
   Genes: 6666666.59017.peg.1641

2. N-acetyl-L,L-diaminopimelate deacetylase irreversible
   H2O + N6-Acetyl-LL-2,6-diaminoheptanedioate -> LL-2,6-Diaminoheptanedioate + acetate  (cytosol)
   Genes: 6666666.59017.peg.1090

3. diaminopimelate epimerase, EC 5.1.1.7
   LL-2,6-Diaminoheptanedioate <-> meso-2,6-Diaminoheptanedioate  (cytosol)
   Genes: 6666666.59017.peg.445

4. diaminopimelate decarboxylase, EC 4.1.1.20
   meso-2,6-Diaminoheptanedioate + H+ -> CO2 + L-lysinium(1+)  (cytosol)
   Genes: 6666666.59017.peg.1450

5. dihydrodipicolinate synthase
   L-Aspartate 4-semialdehyde + pyruvate -> 2,3-Dihydrodipicolinate + 2 H2O + H+  (cytosol)
   Genes: 6666666.59017.peg.1137

6. dihydrodipicolinate reductase (NADPH), EC 1.3.1.26
   2,3-Dihydrodipicolinate + H+ + NADPH -> NADP+ + 2,3,4,5-Tetrahydrodipicolinate  (cytosol)
   Genes: 6666666.59017.peg.1498

7. L-2-Amino-6-oxopimelate conversion to 2,3,4,5-Tetrahydrodipicolinate (spontaneous)
   L-2-Amino-6-oxopimelate -> H2O + H+ + 2,3,4,5-Tetrahydrodipicolinate  (cytosol)